L-Lyxose Degradation (SMP0666906)

Organism: Pseudomonas aeruginosa
Category: Metabolite Pathway / Metabolic
Propagated by homology from SMP0002112

Summary:
L-lyxose is a sugar and a monosaccharide containing five carbon atoms and aldehyde group. Wild-type E.coli can't utilize L-lyxose as its source of carbon and energy. In mutated E.coli, it can metabolize l-lyxose through utilization of enzymes of the rhamnose, arabinose and 2,3-diketo-L-gulonate systems. β-L-lyxopyranose enter cell by L-rhamnose-proton symporter, then convert to l-xylulose by L-rhamnose isomerase. L-xylulose is further metabolized to L-xylulose-5-phosphate with energy ATP. Putative L-ribulose-5-phosphate 3-epimerase can convert L-xylulose -5-phosphate to L-ribulose 5-phosphate, and L-ribulose 5-phosphate 4-epimerase can catalyze L-ribulose 5-phosphate to xylulose 5-phosphate for further pentose phosphate.